One subsystem of SRR9205544.asm1 (Gibbons-Lab/2021_microbiome_course_data), a genome-scale metabolic model of an organism or community that the file does not name: 123 reactions and 99 genes.
The model file names no subsystems; reactions are grouped by the subsystem or pathway that their identifiers have in BiGG, VMH, KEGG or MetaCyc, so a group may be only a fragment of its pathway.

1. 1,3-propanediol dehydrogenase
   3-Hydroxypropanal + H+ + NADPH ⇌ 1,3-Propanediol + NADP+  (cytosol)
   Genes: k141_28_272

2. 2-dehydro-D-gluconate reductase (NADH)
   2-Dehydro-D-gluconate + H+ + NADH → D-Gluconate + NAD+  (cytosol)
   Genes: k141_100_178
   Rhea 27910, 27911; MetaNetX MNXR94783

3. 5-keto-D-gluconate 5-reductase
   D-Gluconate + NAD+ ⇌ 5-Dehydro-D-gluconate + H+ + NADH  (cytosol)
   Genes: k141_104_5

4. 5-dehydro-D-gluconate reductase, EC 1.1.1.69
   5-Dehydro-D-gluconate + H+ + NADPH → D-Gluconate + NADP+  (cytosol)
   Genes: k141_104_5
   Rhea 23936, 23937; KEGG R01740; MetaNetX MNXR95065

5. Gluconokinase, EC 2.7.1.12
   ATP + D-Gluconate → 6-Phospho-D-gluconate + ADP + H+  (cytosol)
   Genes: k141_88_78
   Rhea 19433, 19434; KEGG R01737; MetaNetX MNXR100390

6. L-idonate 5-dehydrogenase, EC 1.1.1.264, 1.1.1.366
   5-Dehydro-D-gluconate + H+ + NADH ⇌ L-Idonate + NAD+  (cytosol)
   Rhea 21172, 21173; KEGG R05683; MetaNetX MNXR100801

7. 2-dehydro-D-gluconate reductase (NADPH), EC 1.1.1.215
   2-Dehydro-D-gluconate + H+ + NADPH → D-Gluconate + NADP+  (cytosol)
   Genes: k141_100_178
   Rhea 16653, 16654; KEGG R01739; MetaNetX MNXR94784

8. Alpha-amylase
   1,4-alpha-D-glucan → Maltohexaose  (cytosol)
   Genes: k141_83_131
   MetaNetX MNXR95153

9. Amylomaltase (maltohexaose), EC 2.4.1.25
   Maltose + Maltohexaose → D-Glucose + Maltoheptaose  (cytosol)
   Genes: k141_92_31
   MetaNetX MNXR95803

10. Xylose isomerase, EC 5.3.1.5
   D-Glucose ⇌ D-Fructose  (cytosol)
   Genes: k141_14_128
   Rhea 28546, 28547; KEGG R00307; MetaNetX MNXR105254

11. Hexokinase (D-fructose:ATP), EC 2.7.1.1, 2.7.1.4
   ATP + D-Fructose → ADP + D-Fructose 6-phosphate + H+  (cytosol)
   Genes: k141_35_2 or k141_41_6 or k141_83_6
   KEGG R00867; MetaNetX MNXR100614

12. D-fructose 6-phosphate phosphatase
   D-Fructose 6-phosphate + H2O → D-Fructose + Phosphate  (cytosol)
   Genes: k141_100_83 or k141_88_40
   MetaNetX MNXR99077

13. Mannose-6-phosphate isomerase, EC 5.3.1.8
   D-Mannose 6-phosphate ⇌ D-Fructose 6-phosphate  (cytosol)
   Genes: k141_15_17 or k141_28_73 or k141_92_186
   KEGG R01819; MetaNetX MNXR101382

14. Maltodextrin glucosidase (maltoheptaose), EC 3.2.1.20
   H2O + Maltoheptaose → D-Glucose + Maltohexaose  (cytosol)
   Genes: k141_83_131 or k141_97_55
   MetaNetX MNXR101623

15. Maltodextrin glucosidase (maltohexaose), EC 3.2.1.20
   H2O + Maltohexaose → D-Glucose + Maltopentaose  (cytosol)
   Genes: k141_83_131 or k141_97_55
   MetaNetX MNXR101622

16. Amylomaltase (maltopentaose), EC 2.4.1.25
   Maltose + Maltopentaose → D-Glucose + Maltohexaose  (cytosol)
   Genes: k141_92_31
   MetaNetX MNXR95802

17. Maltodextrin phosphorylase (maltohexaose), EC 2.4.1.1
   Maltohexaose + Phosphate ⇌ D-Glucose 1-phosphate + Maltopentaose  (cytosol)
   Genes: k141_28_342
   Rhea 29683, 29684; MetaNetX MNXR101633

18. Maltodextrin phosphorylase (maltopentaose), EC 2.4.1.1
   Maltopentaose + Phosphate ⇌ D-Glucose 1-phosphate + Maltotetraose  (cytosol)
   Genes: k141_28_342
   Rhea 29647, 29648; MetaNetX MNXR101632

19. Maltodextrin phosphorylase (maltoheptaose), EC 2.4.1.1
   Maltoheptaose + Phosphate ⇌ D-Glucose 1-phosphate + Maltohexaose  (cytosol)
   Genes: k141_28_342
   MetaNetX MNXR101634

20. Phosphoglucomutase, EC 5.4.2.2, 5.4.2.5, 5.4.2.8
   D-Glucose 1-phosphate ⇌ D-Glucose 6-phosphate  (cytosol)
   Genes: k141_100_197 or k141_32_70 or k141_80_13 or k141_88_120 or k141_92_46
   KEGG R08639; MetaNetX MNXR102548

21. UDPglucose--hexose-1-phosphate uridylyltransferase, EC 2.7.7.12
   Alpha-D-Galactose 1-phosphate + UDPglucose ⇌ D-Glucose 1-phosphate + UDPgalactose  (cytosol)
   Rhea 13989, 13990; KEGG R00955; MetaNetX MNXR143436

22. UDPglucose 4-epimerase, EC 5.1.3.2
   UDPglucose ⇌ UDPgalactose  (cytosol)
   Genes: k141_28_120 or k141_28_206 or k141_32_3 or k141_7_86 or k141_91_144
   Rhea 22168, 22169; KEGG R00291; MetaNetX MNXR143428

23. Amylomaltase (maltotetraose), EC 2.4.1.25
   Maltose + Maltotetraose → D-Glucose + Maltopentaose  (cytosol)
   Genes: k141_92_31
   MetaNetX MNXR95801

24. Maltodextrin glucosidase (maltopentaose), EC 3.2.1.20, 3.2.1.74
   H2O + Maltopentaose → D-Glucose + Maltotetraose  (cytosol)
   Genes: k141_83_131 or k141_97_55
   MetaNetX MNXR101621

25. Maltodextrin glucosidase (maltotetraose)
   H2O + Maltotetraose → D-Glucose + Maltotriose  (cytosol)
   Genes: k141_83_131 or k141_97_55
   MetaNetX MNXR101620

26. Amylomaltase (maltotriose), EC 2.4.1.25
   Maltose + Maltotriose → D-Glucose + Maltotetraose  (cytosol)
   Genes: k141_92_31
   MetaNetX MNXR95800

27. Maltodextrin glucosidase (maltotriose), EC 3.2.1.20
   H2O + Maltotriose → D-Glucose + Maltose  (cytosol)
   Genes: k141_83_131 or k141_97_55
   MetaNetX MNXR101619

28. Maltose trehalose isomerase, EC 5.4.99.16
   Trehalose ⇌ Maltose  (cytosol)
   Genes: k141_83_79
   Rhea 15145, 15146; KEGG R01557, R06218; MetaNetX MNXR101757

29. Alpha-amylase (periplasm)
   1,4-alpha-D-glucan → Maltohexaose  (periplasm)
   Genes: k141_83_46
   MetaNetX MNXR95153

30. N-acetylmuramate 6-phosphate hydrolase, EC 4.2.1.126
   N-acetylmuramate 6-phosphate + H2O → N-Acetyl-D-glucosamine 6-phosphate + D-Lactate  (cytosol)
   Genes: k141_88_240
   Rhea 26410, 26411; KEGG R08555; MetaNetX MNXR95273

31. N-acetylglucosamine-6-phosphate deacetylase, EC 3.5.1.25
   N-Acetyl-D-glucosamine 6-phosphate + H2O → Acetate + D-Glucosamine 6-phosphate  (cytosol)
   Genes: k141_28_1 or k141_99_65
   Rhea 22936, 22937; KEGG R02059; MetaNetX MNXR95528

32. Glucosamine-6-phosphate deaminase, EC 3.5.99.6
   D-Glucosamine 6-phosphate + H2O → D-Fructose 6-phosphate + Ammonium  (cytosol)
   Genes: k141_91_31
   KEGG R00765; MetaNetX MNXR99905

33. N-acetylmannosamine 6-phosphate epimerase, EC 5.1.3.9
   N-Acetyl-D-mannosamine 6-phosphate ⇌ N-Acetyl-D-glucosamine 6-phosphate  (cytosol)
   Rhea 25257, 25258; KEGG R02087; MetaNetX MNXR95804

34. N-Acetylneuraminate lyase, EC 4.1.3.3
   N-Acetylneuraminate → N-Acetyl-D-mannosamine + Pyruvate  (cytosol)
   Genes: k141_41_5 or k141_68_13
   Rhea 23296, 23297; KEGG R01811; MetaNetX MNXR95296

35. N-acetyl-D-mannosamine kinase, EC 2.7.1.60
   N-Acetyl-D-mannosamine + ATP → N-Acetyl-D-mannosamine 6-phosphate + ADP + H+  (cytosol)
   Genes: k141_32_9 or k141_51_217
   Rhea 25253, 25254; KEGG R02705; MetaNetX MNXR95805

36. Methylisocitrate lyase, EC 4.1.3.30
   Methylisocitrate ⇌ Pyruvate + Succinate  (cytosol)
   Rhea 16809, 16810; KEGG R00409; MetaNetX MNXR101415

37. 3-oxoacid CoA-transferase (Succinyl-CoA: 3-methylbutanoate)
   3-Methylbutanoic acid + Succinyl-CoA ⇌ Isovaleryl-CoA + Succinate  (cytosol)
   Genes: k141_104_39
   MetaNetX MNXR102149

38. 3-Methylbutanoyl-CoA:(acceptor) 2,3-oxidoreductase, EC 1.3.8.4, 1.3.8.7, 1.3.99.10
   FAD + Isovaleryl-CoA ⇌ 3-Methylbut-2-enoyl-CoA + FADH2  (cytosol)
   Genes: k141_7_29
   Rhea 12276, 12277; KEGG R04095; MetaNetX MNXR95318

39. Propanoyl-CoA: succinate CoA-transferase, EC 2.8.3.1
   Propanoyl-CoA + Succinate → Propionate (n-C3:0) + Succinyl-CoA  (cytosol)
   Genes: k141_104_39
   MetaNetX MNXR103103

40. Acetate-CoA ligase (ADP-forming), EC 6.2.1.13
   ATP + CoA + Propionate (n-C3:0) → ADP + Phosphate + Propanoyl-CoA  (cytosol)
   Genes: k141_51_247
   MetaNetX MNXR95221

41. 2-methylcitrate synthase, EC 2.3.3.5
   H2O + Oxaloacetate + Propanoyl-CoA → 2-Methylcitrate + CoA + H+  (cytosol)
   Genes: k141_92_105
   Rhea 23780, 23781; KEGG R00931; MetaNetX MNXR101417

42. 2-methylcitrate dehydratase, EC 4.2.1.79
   2-Methylcitrate → Cis-2-Methylaconitate + H2O  (cytosol)
   Rhea 17725, 17726; KEGG R04424; MetaNetX MNXR101413

43. 2-methylisocitrate dehydratase, EC 4.2.1.99
   Cis-2-Methylaconitate + H2O ⇌ Methylisocitrate  (cytosol)
   Genes: k141_92_103
   Rhea 17941, 17942; KEGG R04425; MetaNetX MNXR101580

44. Phosphate acetyltransferase, EC 2.3.1.222, 2.3.1.8
   Phosphate + Propanoyl-CoA → CoA + Propanoyl phosphate  (cytosol)
   Genes: k141_51_298 or k141_92_243
   Rhea 28046, 28047; KEGG R00921; MetaNetX MNXR102416

45. Propionate kinase, EC 2.7.2.15
   ADP + Propanoyl phosphate ⇌ ATP + Propionate (n-C3:0)  (cytosol)
   Genes: k141_51_297
   MetaNetX MNXR95897

46. Methylmalonyl-CoA mutase
   Succinyl-CoA → (S)-Methylmalonyl-CoA  (cytosol)
   Genes: k141_92_59
   MetaNetX MNXR101660

47. Methylmalonyl-CoA decarboxylase, EC 4.1.1.41, 4.1.1.9
   H+ + (S)-Methylmalonyl-CoA → CO2 + Propanoyl-CoA  (cytosol)
   Genes: k141_15_51
   Rhea 21396, 21397; KEGG R00923; MetaNetX MNXR101656

48. Methylmalonyl-CoA epimerase, EC 5.1.99.1
   (R)-Methylmalonyl-CoA ⇌ (S)-Methylmalonyl-CoA  (cytosol)
   Genes: k141_83_53
   Rhea 20553, 20554; KEGG R02765; MetaNetX MNXR101657

49. Methylmalonyl-CoA mutase, EC 5.4.99.2
   Succinyl-CoA → (R)-Methylmalonyl-CoA  (cytosol)
   Genes: k141_92_59 or (k141_92_58 and k141_92_59)
   Rhea 22888, 22889; KEGG R00833; MetaNetX MNXR101661

50. Alcohol dehydrogenase (glycerol), EC 1.1.1.21, 1.1.1.72
   D-Glyceraldehyde + H+ + NADH ⇌ Glycerol + NAD+  (cytosol)
   Genes: k141_100_61 or k141_88_93
   Rhea 30027, 30028; KEGG R01036; MetaNetX MNXR95709

51. Glycerol kinase, EC 2.7.1.30
   ATP + Glycerol → ADP + Glycerol 3-phosphate + H+  (cytosol)
   Genes: k141_88_95
   Rhea 21644, 21645; KEGG R00847; MetaNetX MNXR100348

52. Glycerol-3-phosphate dehydrogenase (NADP), EC 1.1.1.94
   Glycerol 3-phosphate + NADP+ ⇌ Dihydroxyacetone phosphate + H+ + NADPH  (cytosol)
   Genes: k141_92_49
   Rhea 11096, 11097; KEGG R00844; MetaNetX MNXR99877

53. Alkaline phosphatase, EC 3.1.3.1, 3.1.3.2
   Dihydroxyacetone phosphate + H2O → Dihydroxyacetone + Phosphate  (cytosol)
   Genes: k141_28_24 or k141_51_296
   Rhea 51728, 51729; KEGG R01010; MetaNetX MNXR95764

54. Dihydroxyacetone phosphotransferase, EC 2.7.1.121
   Dihydroxyacetone + Phosphoenolpyruvate → Dihydroxyacetone phosphate + Pyruvate  (cytosol)
   Genes: k141_28_177
   Rhea 18381, 18382; KEGG R01012; MetaNetX MNXR97364

55. L-fuculose 1-phosphate aldolase, EC 4.1.2.17
   L-Fuculose 1-phosphate ⇌ Dihydroxyacetone phosphate + L-Lactaldehyde  (cytosol)
   Rhea 12933, 12934; KEGG R02262; MetaNetX MNXR99470

56. Rhamnulose-1-phosphate aldolase, EC 4.1.2.19
   L-Rhamnulose 1-phosphate ⇌ Dihydroxyacetone phosphate + L-Lactaldehyde  (cytosol)
   Genes: k141_88_95
   Rhea 19689, 19690; KEGG R02263; MetaNetX MNXR104043

57. Tagatose-bisphosphate aldolase, EC 4.1.2.40
   D-Tagatose 1,6-biphosphate ⇌ Dihydroxyacetone phosphate + Glyceraldehyde 3-phosphate  (cytosol)
   Genes: k141_83_42
   Rhea 22948, 22949; KEGG R01069; MetaNetX MNXR104798

58. Lacaldehyde reductase (S-propane-1,2-diol forming), EC 1.1.1.77
   H+ + L-Lactaldehyde + NADH ⇌ (S)-Propane-1,2-diol + NAD+  (cytosol)
   Genes: k141_100_61 or k141_88_93
   Rhea 15933, 15934; KEGG R02258; MetaNetX MNXR95714

59. Glycerol-3-phosphatase, EC 3.1.3.2, 3.1.3.21
   Glycerol 3-phosphate + H2O → Glycerol + Phosphate  (cytosol)
   Genes: k141_100_83
   KEGG R00841; MetaNetX MNXR99894

60. Alcohol dehydrogenase (butanol), EC 1.1.1.-
   Butanol + NAD+ ⇌ Butanal + H+ + NADH  (cytosol)
   Genes: k141_88_93
   Rhea 33199, 33200; KEGG R03544; MetaNetX MNXR95728

61. Aldehyde dehydrogenase (butanal, NAD)
   Butanal + H2O + NAD+ → Butyrate (n-C4:0) + 2 H+ + NADH  (cytosol)
   MetaNetX MNXR95755

62. Aldehyde dehydrogenase (propanal, NADP)
   H2O + NADP+ + Propanal → 2 H+ + NADPH + Propionate (n-C3:0)  (cytosol)
   Genes: k141_28_272
   MetaNetX MNXR95754

63. Allantoate amidohydrolase, EC 3.5.3.9
   Allantoate + 2 H2O + 2 H+ → CO2 + 2 Ammonium + (-)-Ureidoglycolate  (cytosol)
   Rhea 32279, 32280; MetaNetX MNXR95768

64. Altronate hydrolase, EC 4.2.1.7
   D-Altronate → 2-Dehydro-3-deoxy-D-gluconate + H2O  (cytosol)
   Rhea 15957, 15958; KEGG R01540; MetaNetX MNXR138045

65. 2-dehydro-3-deoxygluconokinase, EC 2.7.1.178, 2.7.1.45
   2-Dehydro-3-deoxy-D-gluconate + ATP → 2-Dehydro-3-deoxy-D-gluconate 6-phosphate + ADP + H+  (cytosol)
   Genes: k141_28_322
   Rhea 14797, 14798; KEGG R01541; MetaNetX MNXR138209

66. L-fucose isomerase, EC 5.3.1.3
   D Arabinose ⇌ D-Ribulose  (cytosol)
   Genes: k141_88_92
   Rhea 13849, 13850; KEGG R01577; MetaNetX MNXR95909

67. L-arabinose isomerase, EC 5.3.1.4, 5.3.1.5
   L-Arabinose ⇌ L-Ribulose  (cytosol)
   MetaNetX MNXR95922

68. L-ribulokinase (L-ribulose), EC 2.7.1.16
   ATP + L-Ribulose → ADP + H+ + L-Ribulose 5-phosphate  (cytosol)
   Rhea 22072, 22073; KEGG R02439; MetaNetX MNXR103433

69. L-ribulose-phosphate 4-epimerase, EC 5.1.3.4
   L-Ribulose 5-phosphate ⇌ D-Xylulose 5-phosphate  (cytosol)
   Genes: k141_80_9
   Rhea 22368, 22369; KEGG R05850; MetaNetX MNXR103434

70. 3,5-cyclic-nucleotide phosphodiesterase
   Cyclic diguanosine monophosphate + H2O → 5-Phosphoguanylyl(3->5)guanosine + H+  (cytosol)
   Genes: k141_15_83 or k141_25_163 or k141_51_194 or k141_88_269 or k141_88_47
   MetaNetX MNXR96524

71. 2,5-diketo-D-gluconate reductase
   2,5-diketo-D-gluconate + H+ + NADPH → 2-Dehydro-L-gulonate + NADP+  (cytosol)
   Genes: k141_25_84 or k141_25_85
   MetaNetX MNXR97489

72. 2-Dehydro-L-gulonate reductase to gluconate (NADH)
   2-Dehydro-L-gulonate + H+ + NADH → D-Gluconate + NAD+  (cytosol)
   Genes: k141_100_178
   MetaNetX MNXR94785

73. 2-Dehydro-L-gulonate reductase to gluconate (NADPH)
   2-Dehydro-L-gulonate + H+ + NADPH → D-Gluconate + NADP+  (cytosol)
   Genes: k141_100_178
   MetaNetX MNXR94786

74. 2-dehydro-L-gulonate reductase (NADH)
   2-Dehydro-L-gulonate + H+ + NADH → L-Idonate + NAD+  (cytosol)
   Genes: k141_100_178
   MetaNetX MNXR94787

75. 2-dehydro-L-gulonate reductase (NADPH)
   2-Dehydro-L-gulonate + H+ + NADPH → L-Idonate + NADP+  (cytosol)
   Genes: k141_100_178
   MetaNetX MNXR94788

76. 2,5-diketo-D-gluconate reductase (NADH)
   2,5-diketo-D-gluconate + H+ + NADH → 5-Dehydro-D-gluconate + NAD+  (cytosol)
   Genes: k141_100_178
   Rhea 30103, 30104; MetaNetX MNXR97490

77. 2,5-diketo-D-gluconate reductase (NADPH), EC 1.1.1.215
   2,5-diketo-D-gluconate + H+ + NADPH → 5-Dehydro-D-gluconate + NADP+  (cytosol)
   Genes: k141_100_178
   Rhea 27634, 27635; KEGG R08879; MetaNetX MNXR97491

78. Deoxyribokinase, EC 2.7.1.15
   ATP + Deoxyribose → 2-Deoxy-D-ribose 5-phosphate + ADP + H+  (cytosol)
   Genes: k141_83_6
   KEGG R02750; MetaNetX MNXR97781

79. Deoxyribose-phosphate aldolase, EC 4.1.2.4
   2-Deoxy-D-ribose 5-phosphate → Acetaldehyde + Glyceraldehyde 3-phosphate  (cytosol)
   Genes: k141_90_18
   Rhea 12821, 12822; KEGG R01066; MetaNetX MNXR97787

80. Aldehyde dehydrogenase (acetaldehyde, NADP), EC 1.2.1.-, 1.2.1.4, 1.2.1.5
   Acetaldehyde + H2O + NADP+ → Acetate + 2 H+ + NADPH  (cytosol)
   Genes: k141_15_12 or k141_28_272
   Rhea 25298, 25299; KEGG R00711; MetaNetX MNXR95750

81. D(-)-tartrate dehydratase, EC 4.2.1.81
   D-tartrate → H2O + Oxaloacetate  (cytosol)
   Genes: k141_51_132
   Rhea 18289, 18290; KEGG R00340; MetaNetX MNXR97802

82. D-fructose 1-phosphate phosphatase
   D-Fructose 1-phosphate + H2O → D-Fructose + Phosphate  (cytosol)
   Genes: k141_100_83 or k141_88_40

83. L-fucose isomerase, EC 5.3.1.3
   L-Fucose ⇌ L-fuculose  (cytosol)
   Genes: k141_88_92
   MetaNetX MNXR99468

84. L-fuculokinase, EC 2.7.1.51
   ATP + L-fuculose → ADP + L-Fuculose 1-phosphate + H+  (cytosol)
   Rhea 12376, 12377; KEGG R03241; MetaNetX MNXR99469

85. Beta-fructofuranosidase, EC 3.2.1.26
   H2O + Sucrose 6-phosphate → D-Fructose + D-Glucose 6-phosphate  (cytosol)
   Genes: k141_104_101 or k141_83_4
   KEGG R03921; MetaNetX MNXR99590

86. Aldose-1-epimerase, EC 5.1.3.3
   Beta D-Galactose → D-Galactose  (periplasm)
   Genes: k141_88_179
   Rhea 28675, 28676; MetaNetX MNXR99987

87. A-galactosidase (melibiose), EC 3.2.1.22
   H2O + Melibiose → D-Galactose + D-Glucose  (cytosol)
   Genes: k141_51_228 or k141_97_55
   MetaNetX MNXR138470

88. Galactokinase, EC 2.7.1.6
   ATP + D-Galactose ⇌ ADP + Alpha-D-Galactose 1-phosphate + H+  (cytosol)
   Genes: k141_15_20
   Rhea 13553, 13554; KEGG R01092; MetaNetX MNXR99985

89. Glucuronate isomerase (D-galacturonate), EC 5.3.1.12
   D-Galacturonate ⇌ D-Tagaturonate  (cytosol)
   Genes: k141_14_160
   KEGG R01983; MetaNetX MNXR100469

90. Tagaturonate reductase, EC 1.1.1.58
   D-Altronate + NAD+ ⇌ H+ + NADH + D-Tagaturonate  (cytosol)
   Rhea 17813, 17814; KEGG R02555; MetaNetX MNXR104710

91. Hydroxypyruvate isomerase, EC 5.3.1.22
   Hydroxypyruvate ⇌ 2-Hydroxy-3-oxopropanoate  (cytosol)
   Rhea 11952, 11953; KEGG R01394; MetaNetX MNXR100692

92. Hydroxypyruvate reductase (NADH), EC 1.1.1.26, 1.1.1.29, 1.1.1.81
   H+ + Hydroxypyruvate + NADH → (R)-Glycerate + NAD+  (cytosol)
   Genes: k141_100_178 or k141_45_20 or k141_87_65 or k141_88_60
   Rhea 17905, 17906; KEGG R01388; MetaNetX MNXR100325

93. Hydroxypyruvate reductase (NADPH), EC 1.1.1.79, 1.1.1.81
   H+ + Hydroxypyruvate + NADPH → (R)-Glycerate + NADP+  (cytosol)
   Genes: k141_100_178 or k141_45_20 or k141_88_60
   Rhea 18657, 18658; KEGG R01392; MetaNetX MNXR100336

94. B-galactosidase, EC 3.2.1.108, 3.2.1.23
   H2O + Lactose → D-Galactose + D-Glucose  (cytosol)
   Genes: k141_31_40 or k141_51_71 or k141_83_95
   Rhea 10076, 10077; KEGG R01100, R06114; MetaNetX MNXR101000

95. B-galactosidase, EC 3.2.1.108, 3.2.1.23
   H2O + Lactose → D-Galactose + D-Glucose  (periplasm)
   Genes: k141_31_40 or k141_88_213
   Rhea 10076, 10077; KEGG R01100, R06114; MetaNetX MNXR101000

96. Malate decarboxylating oxidoreductase (decarboxylating), EC 1.1.1.83
   D-Malate + NAD+ → CO2 + NADH + Pyruvate  (cytosol)
   Genes: k141_7_90
   Rhea 18365, 18366; KEGG R00215; MetaNetX MNXR101339

97. Mannonate oxidoreductase, EC 1.1.1.57
   D-Mannonate + NAD+ ⇌ D-Fructuronate + H+ + NADH  (cytosol)
   Rhea 15729, 15730; KEGG R02454; MetaNetX MNXR101389

98. Glucuronate isomerase (D-glucuronate), EC 5.3.1.12
   D-Glucuronate ⇌ D-Fructuronate  (cytosol)
   Genes: k141_14_160
   Rhea 13049, 13050; KEGG R01482; MetaNetX MNXR100468

99. 2-O-alpha-mannosyl-6-phosphate-D-glycerate hydrolase, EC 3.2.1.170
   H2O + 2(alpha-D-Mannosyl-6-phosphate)-D-glycerate → (R)-Glycerate + D-Mannose 6-phosphate  (cytosol)
   Genes: k141_88_167
   KEGG R09645; MetaNetX MNXR101397

100. Mannose 6-phosphate phosphatase
   H2O + D-Mannose 6-phosphate → D-Mannose + Phosphate  (cytosol)
   Genes: k141_100_83 or k141_88_40
   Rhea 28554, 28555; MetaNetX MNXR101671

101. Hexokinase (D-mannose:ATP), EC 2.7.1.1, 2.7.1.7
   ATP + D-Mannose → ADP + H+ + D-Mannose 6-phosphate  (cytosol)
   Genes: k141_35_2
   Rhea 11028, 11029; KEGG R01326; MetaNetX MNXR95795

102. Phosphomannomutase, EC 5.4.2.8
   D-Mannose 1-phosphate ⇌ D-Mannose 6-phosphate  (cytosol)
   Genes: k141_100_197 or k141_80_13
   Rhea 11140, 11141; KEGG R01818; MetaNetX MNXR101729

103. 1-O-Methyl-Beta-D-glucuronidase
   H2O + 1-O-methyl-Beta-D-glucuronate → D-Glucuronate + Methanol  (cytosol)
   Genes: k141_45_22

104. Alcohol dehydrogenase (methanol), EC 1.1.1.244
   Methanol + NAD+ ⇌ Formaldehyde + H+ + NADH  (cytosol)
   Genes: k141_100_36 or k141_100_61 or k141_88_93
   Rhea 19401, 19402; KEGG R00605; MetaNetX MNXR95708

105. D-mannonate hydrolyase, EC 4.2.1.8
   D-Mannonate → 2-Dehydro-3-deoxy-D-gluconate + H2O  (cytosol)
   Genes: k141_88_20
   Rhea 20097, 20098; KEGG R05606; MetaNetX MNXR138624

106. 2-Oxobutanoate formate lyase, EC 2.3.1.54
   2-Oxobutanoate + CoA → Formate + Propanoyl-CoA  (cytosol)
   Genes: k141_100_107 or k141_31_50 or k141_31_51 or (k141_100_106 and k141_100_107) or (k141_31_50 and k141_31_51)
   Rhea 28054, 28055; KEGG R06987; MetaNetX MNXR102135

107. Phosphofructokinase, EC 2.7.1.11, 2.7.1.144, 2.7.1.56
   ATP + D-Tagatose 6-phosphate → ADP + H+ + D-Tagatose 1,6-biphosphate  (cytosol)
   Genes: k141_88_55 or k141_92_109
   Rhea 12420, 12421; KEGG R03236; MetaNetX MNXR102509

108. Propane-1,2-diol:NADP+ 1-oxidoreductase, EC 1.1.1
   H+ + D-Lactaldehyde + NADPH → (R)-Propane-1,2-diol + NADP+  (cytosol)
   Genes: k141_25_84 or k141_32_29
   MetaNetX MNXR103108

109. Phosphopentomutase, EC 5.4.2.2, 5.4.2.7
   Alpha-D-Ribose 1-phosphate ⇌ Alpha-D-Ribose 5-phosphate  (cytosol)
   Genes: k141_100_197 or k141_80_13
   MetaNetX MNXR103115

110. Ribose 5-phosphate phosphatase
   H2O + Alpha-D-Ribose 5-phosphate → Phosphate + D-Ribose  (cytosol)
   Genes: k141_100_83 or k141_88_40
   MetaNetX MNXR103410

111. Ribokinase, EC 2.7.1.15
   ATP + D-Ribose → ADP + H+ + Alpha-D-Ribose 5-phosphate  (cytosol)
   Genes: k141_83_6
   MetaNetX MNXR103431

112. L-rhamnose isomerase, EC 5.3.1.14
   L-Rhamnose ⇌ L-Rhamnulose  (cytosol)
   Rhea 23160, 23161; KEGG R02437; MetaNetX MNXR104038

113. Rhamnulokinase, EC 2.7.1.5
   ATP + L-Rhamnulose → ADP + H+ + L-Rhamnulose 1-phosphate  (cytosol)
   Genes: k141_88_95
   Rhea 20117, 20118; KEGG R03014; MetaNetX MNXR104039

114. Sucrose hydrolyzing enzyme, EC 2.4.1.10, 2.4.1.4, 2.4.1.9, 3.2.1.10, 3.2.1.20, 3.2.1.26, 3.2.1.48
   H2O + Sucrose → D-Fructose + D-Glucose  (cytosol)
   Genes: k141_104_101 or k141_83_131
   KEGG R00801, R06087; MetaNetX MNXR104638

115. Trehalose-6-phosphate hydrolase, EC 3.2.1.122, 3.2.1.93
   H2O + Alpha,alpha'-Trehalose 6-phosphate → D-Glucose 6-phosphate + D-Glucose  (cytosol)
   Genes: k141_83_38 or k141_83_46 or k141_83_79
   Rhea 23008, 23009; KEGG R00837, R06113; MetaNetX MNXR104925

116. Alpha,alpha-trehalase, EC 3.2.1.28
   H2O + Trehalose → 2 D-Glucose  (cytosol)
   Rhea 20868, 20869; KEGG R00010, R06103; MetaNetX MNXR95163

117. UDP-D-glucuronate pyrophosphohydrolase (periplasm)
   H2O + UDP-D-glucuronate → D-Glucuronate 1-phosphate + 2 H+ + UMP  (periplasm)
   Genes: k141_51_213
   Rhea 29559, 29560; MetaNetX MNXR105055

118. Glucuronate 1-phosphate phosphatase (periplasm)
   D-Glucuronate 1-phosphate + H2O → D-Glucuronate + Phosphate  (periplasm)
   MetaNetX MNXR100480

119. Acyl-CoA dehydrogenase (pentanoyl-CoA)
   FAD + Pentanoyl-CoA ⇌ FADH2 + Pent-2-enoyl-CoA  (cytosol)
   Genes: k141_7_29
   Rhea 43456, 43457; MetaNetX MNXR105196

120. Xylose isomerase, EC 5.3.1.5
   D-Xylose ⇌ D-Xylulose  (cytosol)
   Genes: k141_14_128
   Rhea 22816, 22817; KEGG R01432; MetaNetX MNXR105253

121. Xylulokinase, EC 2.7.1.17
   ATP + D-Xylulose → ADP + H+ + D-Xylulose 5-phosphate  (cytosol)
   Genes: k141_14_127
   Rhea 10964, 10965; KEGG R01639; MetaNetX MNXR105255

122. Phenylacetate-CoA ligase, EC 6.2.1.30
   ATP + CoA + Phenylacetic acid → AMP + Phenylacetyl-CoA + Diphosphate  (cytosol)
   Genes: k141_28_235
   Rhea 20956, 20957; KEGG R02539; MetaNetX MNXR102315

123. Phenylacetyl-CoA thioesterase
   H2O + Phenylacetyl-CoA → CoA + H+ + Phenylacetic acid  (cytosol)

Genes: k141_28_272, k141_100_178, k141_104_5, k141_83_131, k141_83_46, k141_51_247, k141_88_240, k141_41_5, k141_68_13, k141_28_1, k141_99_65, k141_100_36, k141_100_61, k141_88_93, k141_15_12, k141_28_24, k141_51_296, k141_92_31, k141_32_9, k141_51_217, k141_88_92, k141_15_83, k141_25_163, k141_51_194, k141_88_269, k141_88_47, k141_28_322, k141_28_177, k141_25_84, k141_25_85, k141_83_6, k141_90_18, k141_51_132, k141_100_83, k141_88_40, k141_104_101, k141_83_4, k141_92_49, k141_91_31, k141_15_20, k141_88_179, k141_51_228, k141_97_55, k141_88_95, k141_88_78, k141_14_160, k141_35_2, k141_41_6, k141_45_20, k141_87_65, k141_88_60, k141_31_40, k141_51_71, k141_83_95, k141_88_213, k141_7_90, k141_15_17, k141_28_73, k141_92_186, k141_88_167, k141_7_29, k141_92_105, k141_45_22, k141_92_103, k141_28_342, k141_15_51, k141_83_53, k141_92_59, k141_92_58, k141_88_20, k141_83_79, k141_100_107, k141_31_50, k141_31_51, k141_100_106, k141_104_39, k141_28_235, k141_88_55, k141_92_109, k141_100_197, k141_32_70, k141_80_13, k141_88_120, k141_92_46, k141_51_297, k141_32_29, k141_51_298, k141_92_243, k141_80_9, k141_83_42, k141_83_38, k141_28_120, k141_28_206, k141_32_3, k141_7_86, k141_91_144, k141_51_213, k141_14_128, k141_14_127

Subsystem: Alternate Carbon Metabolism